Nitrogen metabolism in Pseudomonas sp. ICMP 17674
Subsystem of 598550.0 (lanl/friendlyNets), a genome-scale metabolic model of Pseudomonas sp. ICMP 17674. It holds 7 reactions and 10 genes.
The model file names no subsystems; reactions are grouped by the subsystem or pathway that their identifiers have in BiGG, VMH, KEGG or MetaCyc, so a group may be only a fragment of its pathway.

- 2 NO + NADH + H+ <=> Nitrous oxide + H2O + NAD in the cytosol. nitrous-oxide:NAD+ oxidoreductase (EC 1.7.1.14), encoded by WP_115128081.1 or WP_057439734.1.
- H+ + H2CO3 <=> H2O + CO2 in the cytosol. carbonate hydro-lyase (carbon-dioxide-forming) (EC 4.2.1.1), encoded by WP_057957895.1 or WP_057442066.1 or WP_057958801.1.
- H2O + Cytochrome c3+ + NO <=> 2 H+ + Nitrite + Cytochrome c2+ in the cytosol. nitric-oxide:ferricytochrome-c oxidoreductase (EC 1.7.2.1), encoded by WP_232544800.1.
- 3 NADH + 5 H+ + Nitrite => 2 H2O + 3 NAD + NH3 in the cytosol. ammonium-hydroxide:NADP+ oxidoreductase (EC 1.6.6.-, 1.7.1.15, 1.7.1.4), encoded by WP_271043722.1 and WP_057960341.1 and WP_057439522.1.
- 3 NADPH + 5 H+ + Nitrite => 2 H2O + 3 NADP + NH3 in the cytosol. Nitrite reductase (NAD(P)H) (EC 1.7.1.4), encoded by WP_057960341.1 or WP_057439522.1.
- H+ + H2CO3 + Cyanate <=> Carbamate + CO2 in the cytosol. Cyanate C-N-lyase (EC 4.2.1.104), encoded by WP_057958800.1.
- 2 H+ + Carbamate => CO2 + NH3 in the cytosol. carbamate hydro-lyase (EC 3.5.1.110, 4.2.1.104), no gene assigned.

Genes: WP_115128081.1, WP_057439734.1, WP_271043722.1, WP_057960341.1, WP_057439522.1, WP_057957895.1, WP_057442066.1, WP_057958801.1, WP_232544800.1, WP_057958800.1